One subsystem of Achromobacter xylosoxidans GCA_029837755.1 (cristalzucsd/Achromobacter_xylosoxidans), a genome-scale metabolic model of Achromobacter xylosoxidans: 188 reactions and 155 genes (part 1 of 2).
The model file names no subsystems; reactions are grouped by the subsystem or pathway that their identifiers have in BiGG, VMH, KEGG or MetaCyc, so a group may be only a fragment of its pathway.

1. 3,4-Dihydroxy-2-butanone-4-phosphate synthase, EC 4.1.99.12
   D-Ribulose 5-phosphate → H+ + 3,4-dihydroxy-2-butanone 4-phosphate + Formate  (cytoplasm)
   Genes: G_MDH0518764__46__1 [MDH0518764.1] or G_MDH0518974__46__1 [MDH0518974.1]

2. Riboflavin synthase, EC 2.5.1.9, 2.5.1.78
   4-(1-D-Ribitylamino)-5-aminouracil + 3,4-dihydroxy-2-butanone 4-phosphate → 6,7-Dimethyl-8-(1-D-ribityl)lumazine + Phosphate + 2 H2O  (cytoplasm)
   Genes: G_MDH0523332__46__1 [MDH0523332.1] or G_MDH0518765__46__1 [MDH0518765.1]

3. Riboflavin synthase, EC 2.5.1.9
   2 6,7-Dimethyl-8-(1-D-ribityl)lumazine → 4-(1-D-Ribitylamino)-5-aminouracil + Riboflavin  (cytoplasm)
   Genes: G_MDH0523332__46__1 [MDH0523332.1]

4. Riboflavin kinase, EC 2.7.1.26
   ATP + Riboflavin → H+ + ADP + FMN  (cytoplasm)
   Genes: G_MDH0522241__46__1 [MDH0522241.1]

5. FMN adenylyltransferase, EC 2.7.7.2
   H+ + ATP + FMN → Diphosphate + FAD  (cytoplasm)
   Genes: G_MDH0522241__46__1 [MDH0522241.1]

6. FMN reductase, EC 1.5.1.41, 1.5.1.42, 1.5.1.36, 1.5.1.39, 1.5.1.-
   H+ + FMN + NADH → NAD+ + Reduced FMN  (cytoplasm)
   Genes: G_MDH0521479__46__1 [MDH0521479.1] or G_MDH0519887__46__1 [MDH0519887.1]

7. FMN reductase, EC 1.5.1.38, 1.5.1.39, 1.5.1.-
   H+ + FMN + NADPH → NADP+ + Reduced FMN  (cytoplasm)
   Genes: G_MDH0519887__46__1 [MDH0519887.1]

8. Flavin reductase, EC 1.5.1.41, 1.5.1.30
   H+ + Riboflavin + NADPH → NADP+ + Reduced riboflavin  (cytoplasm)
   Genes: G_MDH0521479__46__1 [MDH0521479.1] or G_MDH0518924__46__1 [MDH0518924.1]

9. Flavin reductase (NAD), EC 1.5.1.41, 1.5.1.36
   H+ + Riboflavin + NADH → NAD+ + Reduced riboflavin  (cytoplasm)
   Genes: G_MDH0521479__46__1 [MDH0521479.1]

10. Glutathione oxidoreductase, EC 1.8.1.7
   H+ + NADPH + Oxidized glutathione ⇌ 2 Reduced glutathione + NADP+  (cytoplasm)
   Genes: G_MDH0518610__46__1 [MDH0518610.1]

11. Formaldehyde glutathione ligase (spontaneous), EC 4.4.1.22
   Reduced glutathione + Formaldehyde ⇌ Hydroxymethylglutathione  (cytoplasm)
   Genes: none (spontaneous)

12. Formaldehyde dehydrogenase, EC 1.1.1.284
   NAD+ + Hydroxymethylglutathione ⇌ H+ + S-Formylglutathione + NADH  (cytoplasm)
   Genes: G_MDH0523269__46__1 [MDH0523269.1]

13. S-Formylglutathione hydralase, EC 3.1.2.12
   H2O + S-Formylglutathione → H+ + Reduced glutathione + Formate  (cytoplasm)
   Genes: G_MDH0522393__46__1 [MDH0522393.1] or G_MDH0522393__46__1 [MDH0522393.1]

14. NAD diphosphatase, EC 3.6.1.22, 3.6.1.9
   NAD+ + H2O → 2 H+ + NMN + AMP  (cytoplasm)
   Genes: G_MDH0522019__46__1 [MDH0522019.1]

15. Nicotinamide-nucleotide amidase, EC 3.5.1.42
   H2O + NMN → Ammonium + Nicotinate D-ribonucleotide  (cytoplasm)
   Genes: G_MDH0521138__46__1 [MDH0521138.1] or G_MDH0518769__46__1 [MDH0518769.1]

16. Hydroxymethylpyrimidine kinase (ATP), EC 2.7.1.49
   ATP + 4-Amino-5-hydroxymethyl-2-methylpyrimidine → H+ + 4-Amino-2-methyl-5-phosphomethylpyrimidine + ADP  (cytoplasm)
   Genes: G_MDH0524648__46__1 [MDH0524648.1] or G_MDH0524805__46__1 [MDH0524805.1]

17. Phosphomethylpyrimidine kinase, EC 2.7.4.7
   4-Amino-2-methyl-5-phosphomethylpyrimidine + ATP → ADP + 2-Methyl-4-amino-5-hydroxymethylpyrimidine diphosphate  (cytoplasm)
   Genes: G_MDH0524648__46__1 [MDH0524648.1] or G_MDH0524805__46__1 [MDH0524805.1]

18. Thiamine-phosphate diphosphorylase, EC 2.5.1.3
   H+ + 2-Methyl-4-amino-5-hydroxymethylpyrimidine diphosphate + 4-Methyl-5-(2-phosphoethyl)-thiazole → Diphosphate + Thiamin monophosphate  (cytoplasm)
   Genes: G_MDH0524806__46__1 [MDH0524806.1]

19. Thiamine-phosphate kinase, EC 2.7.4.16
   ATP + Thiamin monophosphate → Thiamine diphosphate + ADP  (cytoplasm)
   Genes: G_MDH0518767__46__1 [MDH0518767.1]

20. 2-Methyl-4-amino-5-hydroxymethylpyrimidine diphosphatase
   H2O + 2-Methyl-4-amino-5-hydroxymethylpyrimidine diphosphate → H+ + 4-Amino-2-methyl-5-phosphomethylpyrimidine + Phosphate  (cytoplasm)
   Genes: G_MDH0523668__46__1 [MDH0523668.1]

21. NAD kinase, EC 2.7.1.23
   NAD+ + ATP → H+ + ADP + NADP+  (cytoplasm)
   Genes: G_MDH0520704__46__1 [MDH0520704.1]

22. Isochorismate synthase, EC 5.4.4.2
   Chorismate → Isochorismate  (cytoplasm)
   Genes: G_MDH0523581__46__1 [MDH0523581.1]

23. Isochorismatase, EC 3.3.2.1
   Isochorismate + H2O → Pyruvate + 2,3-Dihydro-2,3-dihydroxybenzoate  (cytoplasm)
   Genes: G_MDH0524811__46__1 [MDH0524811.1] or G_MDH0521557__46__1 [MDH0521557.1] or G_MDH0523759__46__1 [MDH0523759.1]

24. 1-deoxy-D-xylulose 5-phosphate synthase, EC 2.2.1.7
   H+ + Glyceraldehyde 3-phosphate + Pyruvate → 1-deoxy-D-xylulose 5-phosphate + CO2  (cytoplasm)
   Genes: G_MDH0520529__46__1 [MDH0520529.1]

25. Thiazole phosphate synthesis
   IscS with bound sulfur + H+ + 1-deoxy-D-xylulose 5-phosphate + ATP + Dehydroglycine + NADPH → Diphosphate + NADP+ + 2 H2O + 4-Methyl-5-(2-phosphoethyl)-thiazole + AMP + IscS sulfur acceptor protein + CO2  (cytoplasm)
   Genes: G_MDH0522182__46__1 [MDH0522182.1] and G_MDH0519561__46__1 [MDH0519561.1]

26. ISC Cysteine desulfuration
   L-Cysteine + IscS sulfur acceptor protein → IscS with bound sulfur + L-Alanine  (cytoplasm)
   Genes: G_MDH0522182__46__1 [MDH0522182.1]

27. Alanine transaminase
   Pyridoxal 5'-phosphate + L-Alanine → Pyridoxamine 5'-phosphate + Pyruvate  (cytoplasm)
   Genes: G_MDH0519016__46__1 [MDH0519016.1] or G_MDH0523152__46__1 [MDH0523152.1] or G_MDH0521094__46__1 [MDH0521094.1]

28. Hypothetical enyme, EC 3.1.3.74
   Pyridoxamine 5'-phosphate + H2O → Pyridoxamine + Phosphate  (cytoplasm)
   Genes: G_MDH0519634__46__1 [MDH0519634.1]

29. Pyridoxamine kinase, EC 2.7.1.35
   Pyridoxamine + ATP → H+ + ADP + Pyridoxamine 5'-phosphate  (cytoplasm)
   Genes: G_MDH0521246__46__1 [MDH0521246.1]

30. Pyridoxamine 5'-phosphate oxidase, EC 1.4.3.5
   O2 + Pyridoxamine 5'-phosphate + H2O → Pyridoxal 5'-phosphate + Ammonium + Hydrogen peroxide  (cytoplasm)
   Genes: G_MDH0523606__46__1 [MDH0523606.1]

31. D-alanine transaminase
   Pyridoxal 5'-phosphate + D-Alanine → Pyridoxamine 5'-phosphate + Pyruvate  (cytoplasm)
   Genes: G_MDH0521094__46__1 [MDH0521094.1] or G_MDH0519016__46__1 [MDH0519016.1] or G_MDH0523152__46__1 [MDH0523152.1]

32. Pyridoxal 5-phosphate phosphatase, EC 3.1.3.74
   Pyridoxal 5'-phosphate + H2O → Phosphate + Pyridoxal  (cytoplasm)
   Genes: G_MDH0519634__46__1 [MDH0519634.1]

33. Pyridoxal kinase, EC 2.7.1.35
   ATP + Pyridoxal → Pyridoxal 5'-phosphate + H+ + ADP  (cytoplasm)
   Genes: G_MDH0521246__46__1 [MDH0521246.1]

34. 8-amino-7-oxononanoate synthase, EC 2.3.1.47
   Pimeloyl-[acyl-carrier protein] + L-Alanine → 8-Amino-7-oxononanoate + CO2 + Acyl carrier protein  (cytoplasm)
   Genes: G_MDH0524564__46__1 [MDH0524564.1]

35. Adenosylmethionine-8-amino-7-oxononanoate transaminase, EC 2.6.1.62
   S-Adenosyl-L-methionine + 8-Amino-7-oxononanoate ⇌ 7,8-Diaminononanoate + S-Adenosyl-4-methylthio-2-oxobutanoate  (cytoplasm)
   Genes: G_MDH0524565__46__1 [MDH0524565.1]

36. Dethiobiotin synthase, EC 6.3.3.3
   ATP + 7,8-Diaminononanoate + CO2 → 3 H+ + ADP + Phosphate + Dethiobiotin  (cytoplasm)
   Genes: G_MDH0524561__46__1 [MDH0524561.1]

37. Biotin synthase
   S-Adenosyl-L-methionine + [2Fe-2S] iron-sulfur cluster + Dethiobiotin → H+ + L-Methionine + 5'-Deoxyadenosine + [2Fe-1S] desulfurated iron-sulfur cluster + Biotin  (cytoplasm)
   Genes: G_MDH0522541__46__1 [MDH0522541.1]

38. ISC [2Fe-2S] regeneration
   IscS with bound sulfur + [2Fe-1S] desulfurated iron-sulfur cluster + IscU scaffold protein → IscU with bound [2Fe-2S] cluster + 4 H+ + IscS sulfur acceptor protein  (cytoplasm)
   Genes: G_MDH0522182__46__1 [MDH0522182.1] and G_MDH0522181__46__1 [MDH0522181.1]

39. ISC [2Fe-2S] Synthesis II
   IscU with bound [2Fe-2S] cluster + 2 IscS with bound sulfur + FADH2 + 2 Fe2+ → 6 H+ + IscU with two bound [2Fe-2S] clusters + 2 IscS sulfur acceptor protein + FAD  (cytoplasm)
   Genes: G_MDH0522182__46__1 [MDH0522182.1] and G_MDH0522181__46__1 [MDH0522181.1]

40. ISC [4Fe-4S] Reduction
   2 H+ + FADH2 + IscU with two bound [2Fe-2S] clusters → IscU with bound [4Fe-4S] cluster + FAD  (cytoplasm)
   Genes: G_MDH0522181__46__1 [MDH0522181.1]

41. ISC [4Fe-4S] Transfer
   4 H+ + IscU with bound [4Fe-4S] cluster → IscU scaffold protein + [4Fe-4S] iron-sulfur cluster  (cytoplasm)
   Genes: G_MDH0522180__46__1 [MDH0522180.1] and G_MDH0522181__46__1 [MDH0522181.1]

42. Lipoate synthase
   Octanoate (protein bound) + H+ + NAD+ + 2 S-Adenosyl-L-methionine + [4Fe-4S] iron-sulfur cluster → 2 L-Methionine + 2 5'-Deoxyadenosine + 2 Fe2+ + Lipoate (protein bound) + [2Fe-2S] iron-sulfur cluster + NADH  (cytoplasm)
   Genes: G_MDH0519231__46__1 [MDH0519231.1]

43. 5'-deoxyadenosine nuclosidase
   5'-Deoxyadenosine + H2O → 5'-deoxyribose + Adenine  (cytoplasm)

44. Ferrochelatase, EC 4.99.1.1
   Protoporphyrin + Fe2+ → 2 H+ + Protoheme  (cytoplasm)
   Genes: G_MDH0520702__46__1 [MDH0520702.1]

45. Heme O synthase, EC 2.5.1.-
   Farnesyl diphosphate + H2O + Protoheme → Diphosphate + Heme O  (cytoplasm)
   Genes: G_MDH0522408__46__1 [MDH0522408.1]

46. Iron-sulfur cluster repair
   Fe2+ + [3Fe-4S] damaged iron-sulfur cluster → [4Fe-4S] iron-sulfur cluster  (cytoplasm)

47. Iron-sulfur cluster damage (peroxide, spontaneous)
   2 H+ + Hydrogen peroxide + 2 [4Fe-4S] iron-sulfur cluster → 2 Iron (Fe3+) + 2 H2O + 2 [3Fe-4S] damaged iron-sulfur cluster  (cytoplasm)
   Genes: none (spontaneous)

48. Fe(III) reduction
   FADH2 + 2 Iron (Fe3+) → 2 H+ + 2 Fe2+ + FAD  (cytoplasm)
   Genes: G_MDH0521479__46__1 [MDH0521479.1]

49. ISC [2Fe-2S] Synthesis
   2 IscS with bound sulfur + FADH2 + 2 Fe2+ + IscU scaffold protein → IscU with bound [2Fe-2S] cluster + 6 H+ + 2 IscS sulfur acceptor protein + FAD  (cytoplasm)
   Genes: G_MDH0522182__46__1 [MDH0522182.1] and G_MDH0522181__46__1 [MDH0522181.1]

50. ISC [2Fe-2S] Transfer
   IscU with bound [2Fe-2S] cluster + 4 H+ → [2Fe-2S] iron-sulfur cluster + IscU scaffold protein  (cytoplasm)
   Genes: G_MDH0522180__46__1 [MDH0522180.1] and G_MDH0522181__46__1 [MDH0522181.1]

51. Sirohydrochlorin ferrochelatase, EC 4.99.1.4
   Fe2+ + Sirohydrochlorin → 3 H+ + Siroheme  (cytoplasm)
   Genes: G_MDH0522567__46__1 [MDH0522567.1]

52. Iron-sulfur cluster damage (nitrous oxide, spontaneous)
   2 H+ + 2 Nitric oxide + 2 [4Fe-4S] iron-sulfur cluster → Nitrous oxide + 2 Iron (Fe3+) + H2O + 2 [3Fe-4S] damaged iron-sulfur cluster  (cytoplasm)
   Genes: none (spontaneous)

53. SUF [2Fe-2S] regeneration
   SufSE with bound sulfur + ATP + H2O + [2Fe-1S] desulfurated iron-sulfur cluster + SufBCD scaffold complex → 5 H+ + SufBCD with bound [2Fe-2S] cluster + ADP + Phosphate + SufSE sulfur acceptor complex  (cytoplasm)
   Genes: G_MDH0522723__46__1 [MDH0522723.1]

54. SUF [2Fe-2S] Transfer
   4 H+ + SufBCD with bound [2Fe-2S] cluster → SufBCD scaffold complex + [2Fe-2S] iron-sulfur cluster  (cytoplasm)
   Genes: G_MDH0522180__46__1 [MDH0522180.1]

55. SUF Cysteine desulfuration
   L-Cysteine + SufSE sulfur acceptor complex → SufSE with bound sulfur + L-Alanine  (cytoplasm)
   Genes: G_MDH0520512__46__1 [MDH0520512.1]

56. MoaD sulfuration (nadh, assumed)
   IscS with bound sulfur + MoaD Protein with bound AMP + NADH → NAD+ + MoaD Protein with thiocarboxylate + AMP + IscS sulfur acceptor protein  (cytoplasm)
   Genes: G_MDH0524569__46__1 [MDH0524569.1] and G_MDH0522182__46__1 [MDH0522182.1]

57. Molybdopterin synthase
   Cyclic pyranopterin monophosphate + Copper + 2 MoaD Protein with thiocarboxylate → 5 H+ + Molybdopterin + 2 MoaD Protein with carboxylate  (cytoplasm)
   Genes: G_MDH0523588__46__1 [MDH0523588.1]

58. Molybdopterin synthase sulfurylase
   H+ + ATP + MoaD Protein with carboxylate → MoaD Protein with bound AMP + Diphosphate  (cytoplasm)
   Genes: G_MDH0519561__46__1 [MDH0519561.1]

59. Molybdopterin adenylyltransferase, EC 2.7.7.75
   H+ + Molybdopterin + ATP → Adenylated molybdopterin + Diphosphate  (cytoplasm)
   Genes: G_MDH0522606__46__1 [MDH0522606.1]

60. Molybdenum cofactor synthase
   2 H+ + Adenylated molybdopterin + Molybdate → Copper + H2O + AMP + Molybdenum cofactor  (cytoplasm)
   Genes: G_MDH0524572__46__1 [MDH0524572.1]

61. Bis-molybdenum cofactor synthase
   Adenylated molybdopterin + Molybdenum cofactor → Bis-molybdenum cofactor + Copper + AMP  (cytoplasm)
   Genes: G_MDH0524572__46__1 [MDH0524572.1]

62. Bis-molybdopterin guanine dinucleotide synthase (single GDP)
   H+ + Bis-molybdenum cofactor + GTP → Bis-molybdopterin mono-guanine dinucleotide + Diphosphate  (cytoplasm)
   Genes: (G_MDH0524156__46__1 [MDH0524156.1] and G_MDH0524573__46__1 [MDH0524573.1]) or G_MDH0524573__46__1 [MDH0524573.1]

63. Bis-molybdopterin guanine dinucleotide synthase
   H+ + Bis-molybdopterin mono-guanine dinucleotide + GTP → Bis-molybdopterin guanine dinucleotide + Diphosphate  (cytoplasm)
   Genes: (G_MDH0524156__46__1 [MDH0524156.1] and G_MDH0524573__46__1 [MDH0524573.1]) or G_MDH0524573__46__1 [MDH0524573.1]

64. Molybdopterin guanine dinucleotide synthase
   H+ + GTP + Molybdenum cofactor → Molybdopterin guanine dinucleotide + Diphosphate  (cytoplasm)
   Genes: (G_MDH0524156__46__1 [MDH0524156.1] and G_MDH0524573__46__1 [MDH0524573.1]) or G_MDH0524573__46__1 [MDH0524573.1]

65. Molybdopterin cytidine dinucleotide synthase
   H+ + CTP + Molybdenum cofactor → Diphosphate + Molybdopterin cytosine dinucleotide  (cytoplasm)

66. Tungsten pterin cofactor synthase
   2 H+ + Adenylated molybdopterin + Tungstate → Tungsten binding cofactor + Copper + H2O + AMP  (cytoplasm)
   Genes: G_MDH0524572__46__1 [MDH0524572.1]

67. Tungsten bispterin cofactor synthase
   Tungsten binding cofactor + Adenylated molybdopterin → Tungsten bispterin cofactor + Copper + AMP  (cytoplasm)
   Genes: G_MDH0524572__46__1 [MDH0524572.1]

68. Tungsten bispterin guanine dinucleotide synthase (single GDP)
   H+ + Tungsten bispterin cofactor + GTP → Diphosphate + Tungsten bispterin cofactor mono-guanine dinucleotide  (cytoplasm)
   Genes: (G_MDH0524156__46__1 [MDH0524156.1] and G_MDH0524573__46__1 [MDH0524573.1]) or G_MDH0524573__46__1 [MDH0524573.1]

69. Tungsten bispterin guanine dinucleotide synthase
   H+ + Tungsten bispterin cofactor mono-guanine dinucleotide + GTP → Tungsten bispterin cofactor guanine dinucleotide + Diphosphate  (cytoplasm)
   Genes: (G_MDH0524156__46__1 [MDH0524156.1] and G_MDH0524573__46__1 [MDH0524573.1]) or G_MDH0524573__46__1 [MDH0524573.1]

70. Pyridoxine 5'-phosphate synthase
   NAD+ + O-Phospho-4-hydroxy-L-threonine + 1-deoxy-D-xylulose 5-phosphate → H+ + Phosphate + Pyridoxine 5'-phosphate + 2 H2O + NADH + CO2  (cytoplasm)
   Genes: G_MDH0520519__46__1 [MDH0520519.1] and G_MDH0524547__46__1 [MDH0524547.1]

71. Pyridoxine 5-phosphate phosphatase, EC 3.1.3.74
   Pyridoxine 5'-phosphate + H2O → Pyridoxine + Phosphate  (cytoplasm)
   Genes: G_MDH0519634__46__1 [MDH0519634.1]

72. Pyridoxine kinase, EC 2.7.1.35
   Pyridoxine + ATP → H+ + ADP + Pyridoxine 5'-phosphate  (cytoplasm)
   Genes: G_MDH0521246__46__1 [MDH0521246.1]

73. Pyridoxine 5'-phosphate oxidase (anaerboic
   NAD+ + Pyridoxine 5'-phosphate → Pyridoxal 5'-phosphate + H+ + NADH  (cytoplasm)

74. Pyridoxine 5'-phosphate oxidase, EC 1.4.3.5
   O2 + Pyridoxine 5'-phosphate → Pyridoxal 5'-phosphate + Hydrogen peroxide  (cytoplasm)
   Genes: G_MDH0523606__46__1 [MDH0523606.1]

75. 1-deoxy-D-xylulose reductoisomerase, EC 1.1.1.267
   H+ + 1-deoxy-D-xylulose 5-phosphate + NADPH → 2-C-methyl-D-erythritol 4-phosphate + NADP+  (cytoplasm)
   Genes: G_MDH0523881__46__1 [MDH0523881.1]

76. 2-C-methyl-D-erythritol 4-phosphate cytidylyltransferase, EC 2.7.7.60
   H+ + CTP + 2-C-methyl-D-erythritol 4-phosphate → 4-(cytidine 5'-diphospho)-2-C-methyl-D-erythritol + Diphosphate  (cytoplasm)
   Genes: G_MDH0522031__46__1 [MDH0522031.1]

77. 4-(cytidine 5'-diphospho)-2-C-methyl-D-erythritol kinase, EC 2.7.1.148
   4-(cytidine 5'-diphospho)-2-C-methyl-D-erythritol + ATP → H+ + 2-phospho-4-(cytidine 5'-diphospho)-2-C-methyl-D-erythritol + ADP  (cytoplasm)
   Genes: G_MDH0518738__46__1 [MDH0518738.1]

78. 2-C-methyl-D-erythritol 2,4-cyclodiphosphate synthase, EC 4.6.1.12
   2-phospho-4-(cytidine 5'-diphospho)-2-C-methyl-D-erythritol → 2-C-methyl-D-erythritol 2,4-cyclodiphosphate + CMP  (cytoplasm)
   Genes: G_MDH0522030__46__1 [MDH0522030.1]

79. 2C-methyl-D-erythritol 2,4 cyclodiphosphate dehydratase
   2 Flavodoxin reduced + H+ + 2-C-methyl-D-erythritol 2,4-cyclodiphosphate → H2O + 2 Flavodoxin semi oxidized + 1-hydroxy-2-methyl-2-(E)-butenyl 4-diphosphate  (cytoplasm)
   Genes: G_MDH0521460__46__1 [MDH0521460.1]

80. 1-hydroxy-2-methyl-2-(E)-butenyl 4-diphosphate reductase (dmpp), EC 1.17.1.2
   H+ + 1-hydroxy-2-methyl-2-(E)-butenyl 4-diphosphate + NADH → NAD+ + H2O + Dimethylallyl diphosphate  (cytoplasm)
   Genes: G_MDH0520948__46__1 [MDH0520948.1]

81. Dimethylallyltranstransferase, EC 2.5.1.1
   Isopentenyl diphosphate + Dimethylallyl diphosphate → Geranyl diphosphate + Diphosphate  (cytoplasm)
   Genes: G_MDH0520530__46__1 [MDH0520530.1] or G_MDH0519549__46__1 [MDH0519549.1]

82. Geranyltranstransferase, EC 2.5.1.10
   Geranyl diphosphate + Isopentenyl diphosphate → Diphosphate + Farnesyl diphosphate  (cytoplasm)
   Genes: G_MDH0520530__46__1 [MDH0520530.1]

83. Undecaprenyl diphosphate synthase, EC 2.5.1.31
   Farnesyl diphosphate + 8 Isopentenyl diphosphate → 8 Diphosphate + Undecaprenyl diphosphate  (cytoplasm)
   Genes: G_MDH0523879__46__1 [MDH0523879.1]

84. Octaprenyl pyrophosphate synthase, EC 2.5.1.90
   Farnesyl diphosphate + 5 Isopentenyl diphosphate → All-trans-Octaprenyl diphosphate + 5 Diphosphate  (cytoplasm)
   Genes: G_MDH0519549__46__1 [MDH0519549.1]

85. Hydroxybenzoate octaprenyltransferase, EC 2.5.1.39
   4-Hydroxybenzoate + All-trans-Octaprenyl diphosphate → Diphosphate + 3-Octaprenyl-4-hydroxybenzoate  (cytoplasm)
   Genes: G_MDH0519169__46__1 [MDH0519169.1]

86. Octaprenyl-hydroxybenzoate decarboxylase, EC 4.1.1.98
   H+ + 3-Octaprenyl-4-hydroxybenzoate → 2-Octaprenylphenol + CO2  (cytoplasm)
   Genes: G_MDH0522575__46__1 [MDH0522575.1]

87. 2-Octaprenylphenol hydroxylase (anaerobic)
   NAD+ + 2 ATP + 2-Octaprenylphenol + 3 H2O → 3 H+ + 2 ADP + 2 Phosphate + 2-Octaprenyl-6-hydroxyphenol + NADH  (cytoplasm)

88. 2-octaprenyl-6-hydroxyphenol methylase, EC 2.1.1.222
   S-Adenosyl-L-methionine + 2-Octaprenyl-6-hydroxyphenol → H+ + S-Adenosyl-L-homocysteine + 2-Octaprenyl-6-methoxyphenol  (cytoplasm)
   Genes: G_MDH0520886__46__1 [MDH0520886.1]

89. 2-octaprenyl-6-methoxyphenol hydroxylase (NADPH)
   H+ + O2 + 2-Octaprenyl-6-methoxyphenol + NADPH → NADP+ + H2O + 2-Octaprenyl-6-methoxy-1,4-benzoquinol  (cytoplasm)
   Genes: G_MDH0521629__46__1 [MDH0521629.1]

90. 2-Octaprenyl-6-methoxy-benzoquinol methylase, EC 2.1.1.201
   S-Adenosyl-L-methionine + 2-Octaprenyl-6-methoxy-1,4-benzoquinol → H+ + S-Adenosyl-L-homocysteine + 2-Octaprenyl-3-methyl-6-methoxy- 1,4-benzoquinol  (cytoplasm)
   Genes: G_MDH0524656__46__1 [MDH0524656.1]

91. 2-Octaprenyl-3-methyl-6-methoxy-1,4-benzoquinol hydroxylase (NADPHl)
   H+ + O2 + NADPH + 2-Octaprenyl-3-methyl-6-methoxy- 1,4-benzoquinol → NADP+ + 2-Octaprenyl-3-methyl-5-hydroxy-6-methoxy-1,4-benzoquinol + H2O  (cytoplasm)
   Genes: G_MDH0519843__46__1 [MDH0519843.1]

92. 3-Dimethylubiquinonol 3-methyltransferase, EC 2.1.1.64
   S-Adenosyl-L-methionine + 2-Octaprenyl-3-methyl-5-hydroxy-6-methoxy-1,4-benzoquinol → H+ + Ubiquinol-8 + S-Adenosyl-L-homocysteine  (cytoplasm)
   Genes: G_MDH0520886__46__1 [MDH0520886.1]

93. 2-Octaprenylphenol hydroxylase (NADPH)
   H+ + O2 + 2-Octaprenylphenol + NADPH → NADP+ + H2O + 2-Octaprenyl-6-hydroxyphenol  (cytoplasm)
   Genes: G_MDH0519843__46__1 [MDH0519843.1]

Subsystem: Cofactor and Prosthetic Group Biosynthesis